Transport, Outer Membrane Porin in Escherichia coli str. K-12 substr. MG1655 (part 1 of 2)
Subsystem of Model Exported from COBRA Toolbox (ankueken/concordant_complexes), a genome-scale metabolic model of Escherichia coli str. K-12 substr. MG1655. It holds 270 reactions and 7 genes.

reaction | equation | compartment | EC | gene rule | PMID
12PPDRtex: (R)-Propane-1,2-diol transport via diffusion (extracellular to periplasm) | (R)-Propane-1,2-diol [extracellular] ⇌ (R)-Propane-1,2-diol [periplasm] | several | - | phoE [b0241] or ompF [b0929] or ompN [b1377] or ompC [b2215] | -
12PPDStex: (S)-Propane-1,2-diol transport via diffusion (extracellular to periplasm) | (S)-Propane-1,2-diol [extracellular] ⇌ (S)-Propane-1,2-diol [periplasm] | several | - | phoE [b0241] or ompF [b0929] or ompN [b1377] or ompC [b2215] | -
23CAMPtex: 23cAMP transport via diffusion (extracellular to periplasm) | 2',3'-Cyclic AMP [extracellular] ⇌ 2',3'-Cyclic AMP [periplasm] | several | - | phoE [b0241] or ompF [b0929] or ompN [b1377] or ompC [b2215] | -
23CCMPtex: 23cCMP transport via diffusion (extracellular to periplasm) | 2',3'-Cyclic CMP [extracellular] ⇌ 2',3'-Cyclic CMP [periplasm] | several | - | phoE [b0241] or ompF [b0929] or ompN [b1377] or ompC [b2215] | -
23CGMPtex: 23cGMP transport via diffusion (extracellular to periplasm) | 2',3'-Cyclic GMP [extracellular] ⇌ 2',3'-Cyclic GMP [periplasm] | several | - | phoE [b0241] or ompF [b0929] or ompN [b1377] or ompC [b2215] | -
23CUMPtex: 23cUMP transport via diffusion (extracellular to periplasm) | 2',3'-Cyclic UMP [extracellular] ⇌ 2',3'-Cyclic UMP [periplasm] | several | - | phoE [b0241] or ompF [b0929] or ompN [b1377] or ompC [b2215] | -
23DAPPAtex: 2,3-diaminopropionate transport via diffusion | 2,3-diaminopropionate [extracellular] ⇌ 2,3-diaminopropionate [periplasm] | several | - | phoE [b0241] or ompF [b0929] or ompN [b1377] or ompC [b2215] | -
26DAHtex: meso-2,6-Diaminoheptanedioate transport via diffusion (extracellular to periplasm) | meso-2,6-Diaminoheptanedioate [extracellular] ⇌ meso-2,6-Diaminoheptanedioate [periplasm] | several | - | phoE [b0241] or ompF [b0929] or ompN [b1377] or ompC [b2215] | -
34dhpactex: dihydroxyphenylacetaldehyde transport via diffusion (extracellular to periplasm) | 3,4-Dihydroxyphenylacetaldehyde [extracellular] ⇌ 3,4-Dihydroxyphenylacetaldehyde [periplasm] | several | - | phoE [b0241] or ompF [b0929] or ompN [b1377] or ompC [b2215] | -
3AMPtex: 3AMP transport via diffusion (extracellular to periplasm) | 3'-AMP [extracellular] ⇌ 3'-AMP [periplasm] | several | - | phoE [b0241] or ompF [b0929] or ompN [b1377] or ompC [b2215] | -
3CMPtex: 3CMP transport via diffusion (extracellular to periplasm) | 3'-cmp [extracellular] ⇌ 3'-cmp [periplasm] | several | - | phoE [b0241] or ompF [b0929] or ompN [b1377] or ompC [b2215] | -
3GMPtex: 3GMP transport via diffusion (extracellular to periplasm) | 3'-GMP [extracellular] ⇌ 3'-GMP [periplasm] | several | - | ompF [b0929] or ompN [b1377] or ompC [b2215] or phoE [b0241] | -
3HPPtex: 3-hydroxypropionate transport via diffusion (extracellular to periplasm) | 3-Hydroxypropanoate [extracellular] ⇌ 3-Hydroxypropanoate [periplasm] | several | - | ompN [b1377] or ompF [b0929] or ompC [b2215] or phoE [b0241] | -
3PEPTtex: LalaDgluMdap (tripeptide) transport via diffusion (extracellular to periplasm) | L-alanine-D-glutamate-meso-2,6-diaminoheptanedioate [extracellular] ⇌ L-alanine-D-glutamate-meso-2,6-diaminoheptanedioate [periplasm] | several | - | phoE [b0241] or ompF [b0929] or ompN [b1377] or ompC [b2215] | -
3UMPtex: 3UMP transport via diffusion (extracellular to periplasm) | 3'-UMP [extracellular] ⇌ 3'-UMP [periplasm] | several | - | phoE [b0241] or ompF [b0929] or ompN [b1377] or ompC [b2215] | -
4HOXPACDtex: 4-hydroxyphenylacetaldehyde transport via diffusion (extracellular to periplasm) | 4-Hydroxyphenylacetaldehyde [extracellular] ⇌ 4-Hydroxyphenylacetaldehyde [periplasm] | several | - | phoE [b0241] or ompF [b0929] or ompN [b1377] or ompC [b2215] | -
4PEPTtex: LalaDgluMdapDala (pentapeptide) transport via diffusion (extracellular to periplasm) | L-alanine-D-glutamate-meso-2,6-diaminoheptanedioate-D-alanine [extracellular] ⇌ L-alanine-D-glutamate-meso-2,6-diaminoheptanedioate-D-alanine [periplasm] | several | - | phoE [b0241] or ompF [b0929] or ompN [b1377] or ompC [b2215] | -
5DGLCNtex: 5-Dehydro-D-gluconate transport via diffusion (extracellular to periplasm) | 5-Dehydro-D-gluconate [extracellular] ⇌ 5-Dehydro-D-gluconate [periplasm] | several | - | phoE [b0241] or ompF [b0929] or ompC [b2215] or ompN [b1377] | -
5MTRtex: 5-Methylthio-D-ribose transport via proton diffusion (extracellular to periplasm) | 5-Methylthio-D-ribose [extracellular] ⇌ 5-Methylthio-D-ribose [periplasm] | several | - | ompN [b1377] or ompF [b0929] or ompC [b2215] or phoE [b0241] | -
ABUTtex: 4-aminobutyrate transport via diffusion (extracellular to periplasm) | 4-Aminobutanoate [extracellular] ⇌ 4-Aminobutanoate [periplasm] | several | - | phoE [b0241] or ompF [b0929] or ompN [b1377] or ompC [b2215] | -
ACACtex: acetoacetate transport via diffusion (extracellular to periplasm) | Acetoacetate [extracellular] ⇌ Acetoacetate [periplasm] | several | - | phoE [b0241] or ompF [b0929] or ompN [b1377] or ompC [b2215] | -
ACALDtex: acetaldehyde transport via diffusion (extracellular to periplasm) | Acetaldehyde [extracellular] ⇌ Acetaldehyde [periplasm] | several | - | phoE [b0241] or ompF [b0929] or ompN [b1377] or ompC [b2215] | -
ACGAL1Ptex: N-acetyl-D-galactosamine 1-phosphate transport via diffusion (extracellular to periplasm) | N-Acetyl-D-galactosamine 1-phosphate [extracellular] ⇌ N-Acetyl-D-galactosamine 1-phosphate [periplasm] | several | - | phoE [b0241] or ompF [b0929] or ompN [b1377] or ompC [b2215] | -
ACGALtex: N-acetyl-D-galactosamine transport via diffusion (extracellular to periplasm) | N-Acetyl-D-galactosamine [extracellular] ⇌ N-Acetyl-D-galactosamine [periplasm] | several | - | phoE [b0241] or ompF [b0929] or ompN [b1377] or ompC [b2215] | -
ACGAM1Ptex: N-acetyl-D-glucosamine 1-phosphate transport via diffusion (extracellular to periplasm) | N-Acetyl-D-glucosamine 1-phosphate [extracellular] ⇌ N-Acetyl-D-glucosamine 1-phosphate [periplasm] | several | - | phoE [b0241] or ompF [b0929] or ompN [b1377] or ompC [b2215] | -
ACGAtex: N-Acetyl-D-glucosamine transport via diffusion (extracellular to periplasm) | N-Acetyl-D-glucosamine [extracellular] ⇌ N-Acetyl-D-glucosamine [periplasm] | several | - | phoE [b0241] or ompF [b0929] or ompN [b1377] or ompC [b2215] | -
ACMANAtex: N-acetyl-D-mannosamine transport via diffusion (extracellular to periplasm) | N-Acetyl-D-mannosamine [extracellular] ⇌ N-Acetyl-D-mannosamine [periplasm] | several | - | phoE [b0241] or ompF [b0929] or ompN [b1377] or ompC [b2215] | -
ACMUMtex: N-acetylmuramate transport via diffusion (extracellular to periplasm) | N-Acetylmuramate [extracellular] → N-Acetylmuramate [periplasm] | several | - | phoE [b0241] or ompF [b0929] or ompN [b1377] or ompC [b2215] | -
ACSERtex: O-Acetyl-L-serine transport via diffusion (extracellular to periplasm) | O-Acetyl-L-serine [extracellular] ⇌ O-Acetyl-L-serine [periplasm] | several | - | ompN [b1377] or ompC [b2215] or phoE [b0241] or ompF [b0929] | -
ACtex: Acetate transport via diffusion (extracellular to periplasm) | Acetate [extracellular] ⇌ Acetate [periplasm] | several | - | phoE [b0241] or ompF [b0929] or ompN [b1377] or ompC [b2215] | -
ADEtex: adenine transport via diffusion (extracellular to periplasm) | Adenine [extracellular] ⇌ Adenine [periplasm] | several | - | phoE [b0241] or ompF [b0929] or ompN [b1377] or ompC [b2215] | -
AGMtex: agmatine transport via diffusion (extracellular to periplasm) | Agmatine [extracellular] ⇌ Agmatine [periplasm] | several | - | phoE [b0241] or ompF [b0929] or ompN [b1377] or ompC [b2215] | -
AKGtex: alpha-ketoglutarate transport via diffusion (extracellular to periplasm) | 2-Oxoglutarate [extracellular] ⇌ 2-Oxoglutarate [periplasm] | several | - | phoE [b0241] or ompF [b0929] or ompN [b1377] or ompC [b2215] | -
ALAALAtex: D-alanyl-D-alanine (DalaDala) transport via diffusion (extracellular to periplasm) | D-Alanyl-D-alanine [extracellular] ⇌ D-Alanyl-D-alanine [periplasm] | several | - | phoE [b0241] or ompF [b0929] or ompN [b1377] or ompC [b2215] | -
ALAtex: L-alanine transport via diffusion (extracellular to periplasm) | L-Alanine [extracellular] ⇌ L-Alanine [periplasm] | several | - | phoE [b0241] or ompF [b0929] or ompN [b1377] or ompC [b2215] | -
ALLTNtex: allantoin transport via diffusion (extracellular to periplasm) | Allantoin [extracellular] ⇌ Allantoin [periplasm] | several | - | phoE [b0241] or ompF [b0929] or ompN [b1377] or ompC [b2215] | -
ALLtex: Allose transport via diffusion (extracellular to periplasm) | D-Allose [extracellular] ⇌ D-Allose [periplasm] | several | - | phoE [b0241] or ompF [b0929] or ompN [b1377] or ompC [b2215] | -
AMPtex: AMP transport via diffusion (extracellular to periplasm) | AMP [extracellular] ⇌ AMP [periplasm] | several | - | ompC [b2215] or ompF [b0929] or ompN [b1377] or phoE [b0241] | -
ANHGMtex: GlcNAc-anhMurNAc transport via diffusion (extracellular to periplasm) | N-Acetyl-D-glucosamine(anhydrous)N-Acetylmuramic acid [extracellular] ⇌ N-Acetyl-D-glucosamine(anhydrous)N-Acetylmuramic acid [periplasm] | several | - | phoE [b0241] or ompF [b0929] or ompN [b1377] or ompC [b2215] | -
ARBTtex: arbutin transport via diffusion (extracellular to periplasm) | Arbutin [extracellular] → Arbutin [periplasm] | several | - | ompC [b2215] or ompN [b1377] or phoE [b0241] or ompF [b0929] | -
ARBtex: L-arabinose transport via diffusion (extracellular to periplasm) | L-Arabinose [extracellular] ⇌ L-Arabinose [periplasm] | several | - | phoE [b0241] or ompF [b0929] or ompN [b1377] or ompC [b2215] | -
ARGtex: L-arginine transport via diffusion (extracellular to periplasm) | L-Arginine [extracellular] ⇌ L-Arginine [periplasm] | several | - | phoE [b0241] or ompF [b0929] or ompN [b1377] or ompC [b2215] | -
ASCBtex: L-ascorbate transport via diffusion (extracellular to periplasm) | L-Ascorbate [extracellular] ⇌ L-Ascorbate [periplasm] | several | - | phoE [b0241] or ompF [b0929] or ompN [b1377] or ompC [b2215] | -
ASNtex: L-asparagine transport via diffusion (extracellular to periplasm) | L-Asparagine [extracellular] ⇌ L-Asparagine [periplasm] | several | - | phoE [b0241] or ompF [b0929] or ompN [b1377] or ompC [b2215] | -
ASO3tex: arsenite transport via diffusion (extracellular to periplasm) | arsenite [extracellular] ⇌ arsenite [periplasm] | several | - | phoE [b0241] or ompF [b0929] or ompN [b1377] or ompC [b2215] | -
ASPtex: L-aspartate transport via diffusion (extracellular to periplasm) | L-Aspartate [extracellular] ⇌ L-Aspartate [periplasm] | several | - | phoE [b0241] or ompF [b0929] or ompN [b1377] or ompC [b2215] | -
BALAtex: beta-alanine transport via diffusion (extracellular to periplasm) | beta-Alanine [extracellular] ⇌ beta-Alanine [periplasm] | several | - | phoE [b0241] or ompF [b0929] or ompN [b1377] or ompC [b2215] | -
BTNtex: Biotin transport via diffusion (extracellular to periplasm) | Biotin [extracellular] ⇌ Biotin [periplasm] | several | - | ompC [b2215] or ompN [b1377] or phoE [b0241] or ompF [b0929] | -
BUTSO3tex: butanesulfonate transport via diffusion (extracellular to periplasm) | butanesulfonate [extracellular] ⇌ butanesulfonate [periplasm] | several | - | phoE [b0241] or ompF [b0929] or ompN [b1377] or ompC [b2215] | -
BUTtex: Butyrate transport via diffusion (extracellular to periplasm) | Butyrate (n-C4:0) [extracellular] ⇌ Butyrate (n-C4:0) [periplasm] | several | - | phoE [b0241] or ompF [b0929] or ompN [b1377] or ompC [b2215] | -
CA2tex: calcium (Ca+2) transport via diffusion (extracellular to periplasm) | Calcium [extracellular] ⇌ Calcium [periplasm] | several | 3.6.3.8 | phoE [b0241] or ompF [b0929] or ompN [b1377] or ompC [b2215] | -
CD2tex: cadmium (Cd+2) transport via diffusion (extracellular to periplasm) | Cadmium [extracellular] ⇌ Cadmium [periplasm] | several | - | phoE [b0241] or ompF [b0929] or ompN [b1377] or ompC [b2215] | -
CGLYtex: L-Cysteinylglycine transport via diffusion (extracellular to periplasm) | Cys-Gly [extracellular] ⇌ Cys-Gly [periplasm] | several | - | phoE [b0241] or ompF [b0929] or ompN [b1377] or ompC [b2215] | -
CHLtex: choline transport via diffusion (extracellular to periplasm) | Choline [extracellular] ⇌ Choline [periplasm] | several | - | phoE [b0241] or ompF [b0929] or ompN [b1377] or ompC [b2215] | -
CHTBStex: chitobiose transport via diffusion (extracellular to periplasm) | N,N'-diacetylchitobiose [extracellular] ⇌ N,N'-diacetylchitobiose [periplasm] | several | - | ompC [b2215] or ompF [b0929] or ompN [b1377] or phoE [b0241] | -
CITtex: citrate transport via diffusion (extracellular to periplasm) | Citrate [extracellular] ⇌ Citrate [periplasm] | several | - | phoE [b0241] or ompF [b0929] or ompN [b1377] or ompC [b2215] | -
CLtex: chloride (Cl-1) transport via diffusion (extracellular to periplasm) | Chloride [extracellular] ⇌ Chloride [periplasm] | several | - | phoE [b0241] or ompF [b0929] or ompN [b1377] or ompC [b2215] | -
CMPtex: CMP transport via diffusion (extracellular to periplasm) | CMP [extracellular] ⇌ CMP [periplasm] | several | - | phoE [b0241] or ompF [b0929] or ompN [b1377] or ompC [b2215] | -
CMtex: Chloramphenicol transport via diffusion (extracellular to periplasm) | Chloramphenicol [extracellular] ⇌ Chloramphenicol [periplasm] | several | - | ompN [b1377] or ompC [b2215] or ompF [b0929] or phoE [b0241] | -
CO2tex: CO2 transport via diffusion (extracellular to periplasm) | CO2 [extracellular] ⇌ CO2 [periplasm] | several | - | phoE [b0241] or ompF [b0929] or ompN [b1377] or ompC [b2215] | -
COBALT2tex: cobalt (Co+2) transport via diffusion (extracellular to periplasm) | Co2+ [extracellular] ⇌ Co2+ [periplasm] | several | - | phoE [b0241] or ompF [b0929] or ompN [b1377] or ompC [b2215] | -
CRNDtex: D-carnitine transport via diffusion (extracellular to periplasm) | D-Carnitine [extracellular] ⇌ D-Carnitine [periplasm] | several | - | ompN [b1377] or ompC [b2215] or ompF [b0929] or phoE [b0241] | -
CRNtex: L-carnitine transport via diffusion (extracellular to periplasm) | L-Carnitine [extracellular] ⇌ L-Carnitine [periplasm] | several | - | phoE [b0241] or ompF [b0929] or ompN [b1377] or ompC [b2215] | -
CSNtex: cytosine transport via diffusion (extracellular to periplasm) | Cytosine [extracellular] ⇌ Cytosine [periplasm] | several | - | phoE [b0241] or ompF [b0929] or ompN [b1377] or ompC [b2215] | -
CU2tex: copper (Cu+2) transport via diffusion (extracellular to periplasm) | Cu2+ [extracellular] ⇌ Cu2+ [periplasm] | several | - | ompC [b2215] or phoE [b0241] or ompF [b0929] or ompN [b1377] | -
CUtex: copper (Cu+1) transport via diffusion (extracellular to periplasm) | Cu+ [extracellular] ⇌ Cu+ [periplasm] | several | - | phoE [b0241] or ompF [b0929] or ompN [b1377] or ompC [b2215] | -
CYANtex: Cyanide transport via diffusion (extracellular to periplasm) | Hydrogen cyanide [extracellular] ⇌ Hydrogen cyanide [periplasm] | several | - | phoE [b0241] or ompF [b0929] or ompN [b1377] or ompC [b2215] | -
CYNTtex: Cyanate transport via diffusion (extracellular to periplasm) | Cyanate [extracellular] ⇌ Cyanate [periplasm] | several | - | phoE [b0241] or ompF [b0929] or ompN [b1377] or ompC [b2215] | -
CYSDtex: D-cysteine transport via diffusion (extracellular to periplasm) | D-Cysteine [extracellular] ⇌ D-Cysteine [periplasm] | several | - | phoE [b0241] or ompF [b0929] or ompN [b1377] or ompC [b2215] | -
CYStex: L-cysteine transport via diffusion (extracellular to periplasm) | L-Cysteine [extracellular] ⇌ L-Cysteine [periplasm] | several | - | phoE [b0241] or ompF [b0929] or ompN [b1377] or ompC [b2215] | -
CYTDtex: cytidine transport via diffusion (extracellular to periplasm) | Cytidine [extracellular] ⇌ Cytidine [periplasm] | several | - | phoE [b0241] or ompF [b0929] or ompN [b1377] or ompC [b2215] | -
D-LACtex: D-lactate transport via diffusion (extracellular to periplasm) | D-Lactate [extracellular] ⇌ D-Lactate [periplasm] | several | - | phoE [b0241] or ompF [b0929] or ompN [b1377] or ompC [b2215] | -
DALAtex: D-Alanine transport via diffusion (extracellular to periplasm) | D-Alanine [extracellular] ⇌ D-Alanine [periplasm] | several | - | phoE [b0241] or ompF [b0929] or ompN [b1377] or ompC [b2215] | -
DAMPtex: dAMP transport via diffusion (extracellular to periplasm) | dAMP [extracellular] ⇌ dAMP [periplasm] | several | - | phoE [b0241] or ompF [b0929] or ompN [b1377] or ompC [b2215] | -
DAPtex: 1,5-Diaminopentane transport via diffusion (extracellular to periplasm) | 1,5-Diaminopentane [extracellular] ⇌ 1,5-Diaminopentane [periplasm] | several | - | phoE [b0241] or ompF [b0929] or ompN [b1377] or ompC [b2215] | -
DCAtex: Decanoate transport via diffusion (extracellular to periplasm) | Decanoate (n-C10:0) [extracellular] ⇌ Decanoate (n-C10:0) [periplasm] | several | - | phoE [b0241] or ompF [b0929] or ompN [b1377] or ompC [b2215] | -
DCMPtex: dCMP transport via diffusion (extracellular to periplasm) | dCMP [extracellular] ⇌ dCMP [periplasm] | several | - | phoE [b0241] or ompF [b0929] or ompN [b1377] or ompC [b2215] | -
DDGLCNtex: 2-dehydro-3-deoxy-D-gluconate transport via diffusion (extracellular to periplasm) | 2-Dehydro-3-deoxy-D-gluconate [extracellular] ⇌ 2-Dehydro-3-deoxy-D-gluconate [periplasm] | several | - | ompF [b0929] or ompN [b1377] or ompC [b2215] or phoE [b0241] | -
DGMPtex: dGMP transport via diffusion (extracellular to periplasm) | dGMP [extracellular] ⇌ dGMP [periplasm] | several | - | phoE [b0241] or ompF [b0929] or ompN [b1377] or ompC [b2215] | -
DGSNtex: deoxyguanosine transport via diffusion (extracellular to periplasm) | Deoxyguanosine [extracellular] ⇌ Deoxyguanosine [periplasm] | several | - | phoE [b0241] or ompF [b0929] or ompN [b1377] or ompC [b2215] | -
DHAtex: Dihydroxyacetone transport via diffusion (extracellular to periplasm) | Dihydroxyacetone [extracellular] ⇌ Dihydroxyacetone [periplasm] | several | - | phoE [b0241] or ompF [b0929] or ompN [b1377] or ompC [b2215] | -
DIMPtex: dIMP transport via diffusion (extracellular to periplasm) | dIMP [extracellular] ⇌ dIMP [periplasm] | several | - | phoE [b0241] or ompF [b0929] or ompN [b1377] or ompC [b2215] | -
DINStex: deoxyinosine transport via diffusion (extracellular to periplasm) | Deoxyinosine [extracellular] ⇌ Deoxyinosine [periplasm] | several | - | phoE [b0241] or ompF [b0929] or ompN [b1377] or ompC [b2215] | -
DMSOtex: Dimethyl sulfoxide transport via diffusion (extracellular to periplasm) | Dimethyl sulfoxide [extracellular] ⇌ Dimethyl sulfoxide [periplasm] | several | - | phoE [b0241] or ompF [b0929] or ompN [b1377] or ompC [b2215] | -
DMStex: Dimethyl sulfide transport via diffusion (extracellular to periplasm) | Dimethyl sulfide [extracellular] ⇌ Dimethyl sulfide [periplasm] | several | - | phoE [b0241] or ompF [b0929] or ompN [b1377] or ompC [b2215] | -
DOPAtex: dopamine transport via diffusion (extracellular to periplasm) | Dopamine [extracellular] ⇌ Dopamine [periplasm] | several | - | phoE [b0241] or ompF [b0929] or ompN [b1377] or ompC [b2215] | -
DOXRBCNtex: Doxorubicin transport via diffusion (extracellular to periplasm) | doxorubicin [extracellular] ⇌ doxorubicin [periplasm] | several | - | ompN [b1377] or ompC [b2215] or ompF [b0929] or phoE [b0241] | -
DSERtex: D-serine transport via diffusion (extracellular to periplasm) | D-Serine [extracellular] ⇌ D-Serine [periplasm] | several | - | phoE [b0241] or ompF [b0929] or ompN [b1377] or ompC [b2215] | -
DTMPtex: dTMP transport via diffusion (extracellular to periplasm) | dTMP [extracellular] ⇌ dTMP [periplasm] | several | - | phoE [b0241] or ompF [b0929] or ompN [b1377] or ompC [b2215] | -
DUMPtex: dUMP transport via diffusion (extracellular to periplasm) | dUMP [extracellular] ⇌ dUMP [periplasm] | several | - | phoE [b0241] or ompF [b0929] or ompN [b1377] or ompC [b2215] | -
ETHAtex: ethanolamine transport via diffusion (extracellular) | Ethanolamine [extracellular] ⇌ Ethanolamine [periplasm] | several | - | phoE [b0241] or ompF [b0929] or ompN [b1377] or ompC [b2215] | -
ETHSO3tex: ethanesulfonate transport via diffusion (extracellular to periplasm) | ethanesulfonate [extracellular] ⇌ ethanesulfonate [periplasm] | several | - | phoE [b0241] or ompF [b0929] or ompN [b1377] or ompC [b2215] | -
ETOHtex: ethanol transport via diffusion (extracellular to periplasm) | Ethanol [extracellular] ⇌ Ethanol [periplasm] | several | - | phoE [b0241] or ompF [b0929] or ompN [b1377] or ompC [b2215] | -
F6Ptex: fructose 6-phosphate transport via diffusion (extracellular to periplasm) | D-Fructose 6-phosphate [extracellular] ⇌ D-Fructose 6-phosphate [periplasm] | several | - | phoE [b0241] or ompF [b0929] or ompN [b1377] or ompC [b2215] | -
FALDtex: formaldehyde transport via diffusion (extracellular to periplasm) | Formaldehyde [extracellular] ⇌ Formaldehyde [periplasm] | several | - | phoE [b0241] or ompF [b0929] or ompN [b1377] or ompC [b2215] | -
FE2tex: iron (II) transport via diffusion (extracellular to periplasm) | Fe2+ [extracellular] ⇌ Fe2+ [periplasm] | several | - | phoE [b0241] or ompF [b0929] or ompN [b1377] or ompC [b2215] | -
FE3tex: iron (III) transport via diffusion (extracellular to periplasm) | Fe3+ [extracellular] ⇌ Fe3+ [periplasm] | several | - | phoE [b0241] or ompF [b0929] or ompN [b1377] or ompC [b2215] | -
FORtex: formate transport via diffusion (extracellular to periplasm) | Formate [extracellular] ⇌ Formate [periplasm] | several | - | phoE [b0241] or ompF [b0929] or ompN [b1377] or ompC [b2215] | -
FRULYStex: fructoselysine transporter via diffusion (extracellular) | fructoselysine [extracellular] ⇌ fructoselysine [periplasm] | several | - | phoE [b0241] or ompF [b0929] or ompN [b1377] or ompC [b2215] | -
FRUURtex: D-fructuronate transport via diffusion (extracellular) | D-Fructuronate [extracellular] ⇌ D-Fructuronate [periplasm] | several | - | phoE [b0241] or ompF [b0929] or ompN [b1377] or ompC [b2215] | -
FRUtex: D-fructose transport via diffusion (extracellular to periplasm) | D-Fructose [extracellular] ⇌ D-Fructose [periplasm] | several | - | phoE [b0241] or ompF [b0929] or ompN [b1377] or ompC [b2215] | -
FUCtex: L-fucose transport via diffusion (extracellular to periplasm) | L-Fucose [extracellular] ⇌ L-Fucose [periplasm] | several | - | phoE [b0241] or ompF [b0929] or ompN [b1377] or ompC [b2215] | -
FUMtex: Fumarate transport via diffusion (extracellular to periplasm) | Fumarate [extracellular] ⇌ Fumarate [periplasm] | several | - | phoE [b0241] or ompF [b0929] or ompN [b1377] or ompC [b2215] | -
FUSAtex: Fusidic acid transport via diffusion (extracellular to periplasm) | fusidic acid [extracellular] ⇌ fusidic acid [periplasm] | several | - | ompN [b1377] or ompC [b2215] or ompF [b0929] or phoE [b0241] | -
G1Ptex: D-glucose 1-phosphate transport via diffusion | D-Glucose 1-phosphate [extracellular] ⇌ D-Glucose 1-phosphate [periplasm] | several | - | phoE [b0241] or ompF [b0929] or ompN [b1377] or ompC [b2215] | -
G3PCtex: glycero-3-phosphocholine transport via diffusion (extracellular to periplasm) | sn-Glycero-3-phosphocholine [extracellular] ⇌ sn-Glycero-3-phosphocholine [periplasm] | several | - | phoE [b0241] or ompF [b0929] or ompN [b1377] or ompC [b2215] | -
G3PEtex: glycero-3-phosphoethanolamine transport via diffusion (extracellular to periplasm) | sn-Glycero-3-phosphoethanolamine [extracellular] ⇌ sn-Glycero-3-phosphoethanolamine [periplasm] | several | - | ompF [b0929] or ompN [b1377] or ompC [b2215] or phoE [b0241] | -
G3PGtex: glycerophoglycerol transport via diffusion (extracellular to periplasm) | Glycerophosphoglycerol [extracellular] ⇌ Glycerophosphoglycerol [periplasm] | several | - | phoE [b0241] or ompF [b0929] or ompN [b1377] or ompC [b2215] | -
G3PItex: glycero-3-phospho-1-inositol transport via diffusion (extracellular to periplasm) | sn-Glycero-3-phospho-1-inositol [extracellular] ⇌ sn-Glycero-3-phospho-1-inositol [periplasm] | several | - | phoE [b0241] or ompF [b0929] or ompN [b1377] or ompC [b2215] | -
G3PStex: glycerophosphserine transport via diffusion (extracellular to periplasm) | Glycerophosphoserine [extracellular] ⇌ Glycerophosphoserine [periplasm] | several | - | phoE [b0241] or ompF [b0929] or ompN [b1377] or ompC [b2215] | -
G6Ptex: glucose 6-phosphate transport via diffusion (extracellular to periplasm) | D-Glucose 6-phosphate [extracellular] ⇌ D-Glucose 6-phosphate [periplasm] | several | - | phoE [b0241] or ompF [b0929] or ompN [b1377] or ompC [b2215] | -
GAL1Ptex: D-galactose 1-phosphate transport via diffusion (extracellular to periplasm) | alpha-D-Galactose 1-phosphate [extracellular] ⇌ alpha-D-Galactose 1-phosphate [periplasm] | several | - | phoE [b0241] or ompF [b0929] or ompN [b1377] or ompC [b2215] | -
GALBDtex: beta D-galactose transport via diffusion (extracellular to periplasm) | beta D-Galactose [extracellular] ⇌ beta D-Galactose [periplasm] | several | - | phoE [b0241] or ompF [b0929] or ompN [b1377] or ompC [b2215] | -
GALCTNLtex: L-galactonate transport via diffusion (extracellular to periplasm) | L-Galactonate [extracellular] ⇌ L-Galactonate [periplasm] | several | - | ompC [b2215] or ompN [b1377] or ompF [b0929] or phoE [b0241] | -
GALCTNtex: D-galactonate transport via diffusion (extracellular to periplasm) | D-Galactonate [extracellular] ⇌ D-Galactonate [periplasm] | several | - | phoE [b0241] or ompF [b0929] or ompN [b1377] or ompC [b2215] | -
GALCTtex: D-galactarte transport via diffusion (extracellular to periplasm) | D-Galactarate [extracellular] ⇌ D-Galactarate [periplasm] | several | - | phoE [b0241] or ompF [b0929] or ompN [b1377] or ompC [b2215] | -
GALTtex: Galactitol transport via diffusion (extracellular to periplasm) | Galactitol [extracellular] ⇌ Galactitol [periplasm] | several | - | phoE [b0241] or ompF [b0929] or ompN [b1377] or ompC [b2215] | -
GALURtex: D-galacturonate transport via diffusion (extracellular to periplasm) | D-Galacturonate [extracellular] ⇌ D-Galacturonate [periplasm] | several | - | phoE [b0241] or ompF [b0929] or ompN [b1377] or ompC [b2215] | -
GALtex: D-galactose transport via diffusion (extracellular to periplasm) | D-Galactose [extracellular] ⇌ D-Galactose [periplasm] | several | - | phoE [b0241] or ompF [b0929] or ompN [b1377] or ompC [b2215] | -
GAMAN6Ptex: D-glucosamine 6-phosphate transport via diffusion (extracellular to periplasm) | D-Glucosamine 6-phosphate [extracellular] ⇌ D-Glucosamine 6-phosphate [periplasm] | several | - | phoE [b0241] or ompF [b0929] or ompN [b1377] or ompC [b2215] | -
GAMtex: D-glucosamine transport via diffusion (extracellular to periplasm) | D-Glucosamine [extracellular] ⇌ D-Glucosamine [periplasm] | several | - | phoE [b0241] or ompF [b0929] or ompN [b1377] or ompC [b2215] | -
GBBTNtex: gamma-butyrobetaine transport via diffusion (extracellular to periplasm) | gamma-butyrobetaine [extracellular] ⇌ gamma-butyrobetaine [periplasm] | several | - | phoE [b0241] or ompF [b0929] or ompN [b1377] or ompC [b2215] | -
GDPtex: GDP transport via diffusion (extracellular to periplasm) | GDP [extracellular] ⇌ GDP [periplasm] | several | - | ompN [b1377] or ompC [b2215] or ompF [b0929] or phoE [b0241] | -
GLCNtex: D-gluconate transport via diffusion (extracellular to periplasm) | D-Gluconate [extracellular] ⇌ D-Gluconate [periplasm] | several | - | phoE [b0241] or ompF [b0929] or ompN [b1377] or ompC [b2215] | -
GLCRtex: D-glucarate transport via diffusion (extracellular to periplasm) | D-Glucarate [extracellular] ⇌ D-Glucarate [periplasm] | several | - | phoE [b0241] or ompF [b0929] or ompN [b1377] or ompC [b2215] | -
GLCUR1Ptex: D-glucuronate 1-phosphate transport via diffusion (extracellular to periplasm) | D-Glucuronate 1-phosphate [extracellular] ⇌ D-Glucuronate 1-phosphate [periplasm] | several | - | phoE [b0241] or ompF [b0929] or ompN [b1377] or ompC [b2215] | -
GLCURtex: D-glucuronat transport via diffusion (extracellular to periplasm) | D-Glucuronate [extracellular] ⇌ D-Glucuronate [periplasm] | several | - | phoE [b0241] or ompF [b0929] or ompN [b1377] or ompC [b2215] | -
GLCtex: glucose transport via diffusion (extracellular to periplasm) | D-Glucose [extracellular] ⇌ D-Glucose [periplasm] | several | - | phoE [b0241] or ompF [b0929] or ompN [b1377] or ompC [b2215] | -
GLNtex: L-glutamine transport via diffusion (extracellular to periplasm) | L-Glutamine [extracellular] ⇌ L-Glutamine [periplasm] | several | - | phoE [b0241] or ompF [b0929] or ompN [b1377] or ompC [b2215] | -
GLUtex: L-glutamate transport via diffusion (extracellular to periplasm) | L-Glutamate [extracellular] ⇌ L-Glutamate [periplasm] | several | - | phoE [b0241] or ompF [b0929] or ompN [b1377] or ompC [b2215] | -
GLYALDtex: Glyceraldehyde transport via diffusion (extracellular to periplasm) | D-Glyceraldehyde [extracellular] ⇌ D-Glyceraldehyde [periplasm] | several | - | phoE [b0241] or ompF [b0929] or ompN [b1377] or ompC [b2215] | -
GLYBtex: Glycine betaine transport via diffusion (extracellular to periplasm) | Glycine betaine [extracellular] ⇌ Glycine betaine [periplasm] | several | - | phoE [b0241] or ompF [b0929] or ompN [b1377] or ompC [b2215] | -
GLYC2Ptex: Glycerol-2-phosphate transport via diffusion (extracellular to periplasm) | Glycerol 2-phosphate [extracellular] ⇌ Glycerol 2-phosphate [periplasm] | several | - | ompC [b2215] or phoE [b0241] or ompF [b0929] or ompN [b1377] | -